# Metabolic pathways - Amborella trichopoda (part 7 of 12)
KEGG pathway atr01100
Organism: Amborella trichopoda (Eukaryotes > Plants > Basal angiosperms > Amborella family)
Genes are placed on KEGG's reference pathway by orthology. The organism may not use every step.

## Keratan sulfate degradation (module M00079, partly present)
1. Keratan sulfate <=> (Gal)2 (GlcNAc)2 (S)3. Reaction R07805. No gene is listed for this step.
2. (Gal)2 (GlcNAc)2 (S)3 <=> (Gal)2 (GlcNAc)2 (S)2. Reaction R07806. No gene is listed for this step.
3. (Gal)2 (GlcNAc)2 (S)2 <=> (Gal)1 (GlcNAc)2 (S)2. G01977 + H2O <=> G13073 + D-Galactose (R07807, EC 3.2.1.23). Catalysed by beta-galactosidase: BGAL17 (18444788).
4. (Gal)1 (GlcNAc)2 (S)2 <=> (Gal)1 (GlcNAc)2 (S)1. Reaction R07808. No gene is listed for this step.
5. (Gal)1 (GlcNAc)2 (S)1 <=> (Gal)1 (GlcNAc)1 (S)1. G13074 + H2O <=> G01391 + N-Acetyl-D-glucosamine (R07809, EC 3.2.1.52). Catalysed by hexosaminidase: 105420149, HEXO1 (18447517), HEXO3 (18448622), 18448859, 18448862.
- Alternative to steps 4-5: (Gal)1 (GlcNAc)2 (S)2 <=> (Gal)1 (GlcNAc)1 (S)1. G13073 + H2O <=> G01391 + N-Acetyl-D-glucosamine 6-sulfate (R07810, EC 3.2.1.52). Catalysed by hexosaminidase: 105420149, HEXO1, HEXO3, 18448859, 18448862.

## Betaine degradation, bacteria, betaine => pyruvate (module M00975, partly present)
1. Betaine <=> N,N-Dimethylglycine. Reaction R13016. No gene is listed for this step.
2. N,N-Dimethylglycine <=> Sarcosine. Reaction R01564 or R01565 or R13028. No gene is listed for this step.
3. Sarcosine <=> Glycine. Sarcosine + H2O + Oxygen <=> Glycine + Formaldehyde + Hydrogen peroxide (R00610, EC 1.5.3.1). Catalysed by sarcosine oxidase / L-pipecolate oxidase: 18440670.
4. Glycine <=> L-Serine. Reaction R00945 (110006550, 110008168, 18438270, SHM3, SHM1, 18449100), as in step 6 of module M00532.
5. L-Serine <=> Pyruvate. L-Serine <=> Pyruvate + Ammonia (R00220, EC 4.3.1.19). Catalysed by threonine dehydratase: OMR1 (18421520).

## Melatonin biosynthesis, plants, tryptophan => serotonin => melatonin (module M00936, partly present)
1. L-Tryptophan <=> Tryptamine. L-Tryptophan <=> Tryptamine + CO2 (R00685, EC 4.1.1.105, 4.1.1.28). Catalysed by aromatic-L-amino-acid/L-tryptophan decarboxylase: 18427198, 18427200, AAS (18444147).
2. Tryptamine <=> Serotonin. Reaction R12659. No gene is listed for this step.
3. Serotonin <=> N-Acetylserotonin. Acetyl-CoA + Serotonin <=> CoA + N-Acetylserotonin (R02911, EC 2.3.1.87). Catalysed by aralkylamine N-acetyltransferase: NSI (18432408), 18433148.
4. N-Acetylserotonin <=> Melatonin. S-Adenosyl-L-methionine + N-Acetylserotonin <=> S-Adenosyl-L-homocysteine + Melatonin (R03130, EC 2.1.1.4). Catalysed by caffeic acid 3-O-methyltransferase / acetylserotonin O-methyltransferase / flavone 3'-O-methyltransferase: OMT1; acetylserotonin O-methyltransferase, plant: 18431517.

## GPI-anchor remodeling (module M00983, partly present)
1. C22970 <=> C22971. C22970 + H2O <=> C22971 + Hexadecanoic acid (R13398, EC 3.-.-.-). Catalysed by GPI inositol-deacylase: 18447579.
2. C22971 <=> C22963. C22971 + H2O <=> C22963 + Ethanolamine phosphate (R13399, EC 3.1.-.-). Catalysed by ethanolamine phosphate phosphodiesterase: 18421980, 18427427.
3. C22963 <=> C22964. C22963 + H2O <=> C22964 + Unsaturated fatty acid (R13394, EC 3.1.1.-). Catalysed by post-GPI attachment to proteins factor 3: 18447773.
4. C22964 <=> C22965. Reaction R13396. No gene is listed for this step.

## Phosphatidylcholine (PC) biosynthesis, choline => PC (module M00090, partly present)
1. Choline <=> Choline phosphate. ATP + Choline <=> ADP + Choline phosphate (R01021, EC 2.7.1.32). Catalysed by choline/ethanolamine kinase: 18428406.
2. Choline phosphate <=> CDP-choline. CTP + Choline phosphate <=> Diphosphate + CDP-choline (R01890, EC 2.7.7.15). Catalysed by choline-phosphate cytidylyltransferase: 18443859.
3. CDP-choline <=> Phosphatidylcholine. Reaction R01321. No gene is listed for this step.

## Phosphatidylethanolamine (PE) biosynthesis, PA => PS => PE (module M00093, partly present)
1. Phosphatidate <=> CDP-diacylglycerol. CTP + Phosphatidate <=> Diphosphate + CDP-diacylglycerol (R01799, EC 2.7.7.41). Catalysed by phosphatidate cytidylyltransferase: 18432616, 18445616.
2. CDP-diacylglycerol <=> Phosphatidylserine. Reaction R01800. No gene is listed for this step.
3. Phosphatidylserine <=> Phosphatidylethanolamine. Phosphatidylserine <=> Phosphatidylethanolamine + CO2 (R02055, EC 4.1.1.65). Catalysed by phosphatidylserine decarboxylase: PSD1 (18428855), 18448287.

## Glycogen degradation, glycogen => glucose-6P (module M00855, partly present)
1. Starch <=> D-Glucose 1-phosphate. Starch + Orthophosphate <=> Amylose + D-Glucose 1-phosphate (R02111, EC 2.4.1.1). Catalysed by glycogen phosphorylase: 18427974, 18434776, PHS2 (18437829); 4-alpha-glucanotransferase: DPE1 (18422365), DPE2 (18442847).
2. D-Glucose 1-phosphate <=> D-Glucose 6-phosphate (R08639, EC 5.4.2.2). Catalysed by phosphoglucomutase: 18422474, PGM (18424241).

## Flavanone biosynthesis, p-coumaroyl-CoA => liquiritigenin (module M00940, partly present)
1. p-Coumaroyl-CoA <=> Isoliquiritigenin. p-Coumaroyl-CoA + 3 Malonyl-CoA + NADPH + H+ <=> Isoliquiritigenin + 4 CoA + 3 CO2 + NADP+ + H2O (R06568, EC 2.3.1.170). Catalysed by chalcone synthase: 105421766, 18428598, 18444038.
2. Isoliquiritigenin <=> Liquiritigenin (R06556, EC 5.5.1.6). Catalysed by chalcone isomerase: CHIL, 18440411, 18440412, 18440481.

## Further reactions
- trans-Hex-2-enoyl-CoA <=> Hexanoyl-CoA. trans-Hex-2-enoyl-CoA + NADPH + H+ <=> Hexanoyl-CoA + NADP+ (R06985, EC 1.3.1.38). Catalysed by mitochondrial enoyl-[acyl-carrier protein] reductase / trans-2-enoyl-CoA reductase: 18423619, 18423626, 18423627.
- trans-Oct-2-enoyl-CoA <=> Octanoyl-CoA. Octanoyl-CoA + NADP+ <=> trans-Oct-2-enoyl-CoA + NADPH + H+ (R03776, EC 1.3.1.38). Catalysed by mitochondrial enoyl-[acyl-carrier protein] reductase / trans-2-enoyl-CoA reductase: 18423619, 18423626, 18423627.
- trans-Dec-2-enoyl-CoA <=> Decanoyl-CoA. Decanoyl-CoA + NADP+ <=> trans-Dec-2-enoyl-CoA + NADPH + H+ (R04753, EC 1.3.1.38). Catalysed by mitochondrial enoyl-[acyl-carrier protein] reductase / trans-2-enoyl-CoA reductase: 18423619, 18423626, 18423627.
- 2-trans-Dodecenoyl-CoA <=> Lauroyl-CoA. Lauroyl-CoA + NADP+ <=> 2-trans-Dodecenoyl-CoA + NADPH + H+ (R03856, EC 1.3.1.38). Catalysed by mitochondrial enoyl-[acyl-carrier protein] reductase / trans-2-enoyl-CoA reductase: 18423619, 18423626, 18423627.
- trans-Tetradec-2-enoyl-CoA <=> Tetradecanoyl-CoA. Tetradecanoyl-CoA + NADP+ <=> trans-Tetradec-2-enoyl-CoA + NADPH + H+ (R03989, EC 1.3.1.38). Catalysed by mitochondrial enoyl-[acyl-carrier protein] reductase / trans-2-enoyl-CoA reductase: 18423619, 18423626, 18423627.
- trans-Hexadec-2-enoyl-CoA <=> Palmitoyl-CoA. Palmitoyl-CoA + NADP+ <=> trans-Hexadec-2-enoyl-CoA + NADPH + H+ (R01278, EC 1.3.1.38). Catalysed by mitochondrial enoyl-[acyl-carrier protein] reductase / trans-2-enoyl-CoA reductase: 18423619, 18423626, 18423627.
- Zymosterol <=> Fecosterol. S-Adenosyl-L-methionine + Zymosterol <=> S-Adenosyl-L-homocysteine + Fecosterol (R04427, EC 2.1.1.41). Catalysed by sterol 24-C-methyltransferase: 18428920, 18428921, 18428922.
- Succinate semialdehyde <=> 4-Hydroxybutanoic acid. 4-Hydroxybutanoic acid + NADP+ <=> Succinate semialdehyde + H+ + NADPH (R09281, EC 1.1.1.-). Catalysed by glyoxylate/succinic semialdehyde reductase: GLYR2, GLYR1.
- Vindoline + Catharanthine <=> 3',4'-Anhydrovinblastine (R05858). Catalysed by peroxidase PRX1: 18436837, 18436838.
- Citrate <=> Acetyl-CoA. ATP + Citrate + CoA <=> ADP + Orthophosphate + Acetyl-CoA + Oxaloacetate (R00352, EC 2.3.3.8). Catalysed by ATP citrate (pro-S)-lyase: 18430021, 18430455, 18431257.
- 2-Oxoglutarate <=> L-Glutamate. L-Glutamate + NADP+ + H2O <=> 2-Oxoglutarate + Ammonia + NADPH + H+ (R00248, EC 1.4.1.3, 1.4.1.4). Catalysed by glutamate dehydrogenase (NAD(P)+): GDH1 (18421426), 18429157; glutamate dehydrogenase (NADP+): 18443727.
- Isopentenyl phosphate <=> Isopentenyl diphosphate. ATP + Isopentenyl phosphate <=> ADP + Isopentenyl diphosphate (R10093, EC 2.7.4.26). Catalysed by isopentenyl phosphate kinase: 18434727.
- beta-Amyrin <=> Oleanolic acid. beta-Amyrin + 3 Oxygen + 3 [Reduced NADPH---hemoprotein reductase] <=> Oleanolic acid + 3 [Oxidized NADPH---hemoprotein reductase] + 4 H2O (R10924, EC 1.14.14.126). Catalysed by beta-amyrin 28-monooxygenase: 105421251, 18425136, 18441950, 18441952, 18441953, 18441954, 18441956.
- 2-Oxoadipate <=> (R)-2-Hydroxyglutarate. 2-Oxoadipate + Oxygen <=> (R)-2-Hydroxyglutarate + CO2 (R13011, EC 1.13.11.93). Catalysed by 2-oxoadipate dioxygenase/decarboxylase: 18431930.
- Dodecanoyl-[acyl-carrier protein] <=> Dodecanoic acid. Dodecanoyl-[acyl-carrier protein] + H2O <=> Acyl-carrier protein + Dodecanoic acid (R04014, EC 3.1.2.14, 3.1.2.21). Catalysed by fatty acyl-ACP thioesterase B: FATB (18434274), 18434284.
- (+)-Pinoresinol <=> Lariciresinol. Lariciresinol + NADP+ <=> (+)-Pinoresinol + NADPH + H+ (R10225, EC 1.23.1.1). Catalysed by pinoresinol/lariciresinol reductase: 18423509, 18443892, 18443893, 18443896.
- Lariciresinol <=> Secoisolariciresinol. Secoisolariciresinol + NADP+ <=> Lariciresinol + NADPH + H+ (R10226, EC 1.23.1.2). Catalysed by pinoresinol/lariciresinol reductase: 18423509, 18443892, 18443893, 18443896.
- Xylitol <=> D-Xylulose. Xylitol + NAD+ <=> D-Xylulose + NADH + H+ (R01896, EC 1.1.1.14). Catalysed by L-iditol 2-dehydrogenase: 18447785.
- D-Xylulose <=> D-Xylulose 5-phosphate. ATP + D-Xylulose <=> ADP + D-Xylulose 5-phosphate (R01639, EC 2.7.1.17). Catalysed by xylulokinase: XK-2 (18426735).
- (GlcNAc)3 (Man)5 (Asn)1 <=> (GlcNAc)3 (Man)3 (Asn)1. G00013 + 2 H2O <=> G00014 + 2 alpha-D-Mannose (R05984, EC 3.2.1.114). Catalysed by alpha-mannosidase II: GMII (18446724).
- (GlcNAc)3 (Man)3 (Asn)1 <=> (GlcNAc)4 (Man)3 (Asn)1. UDP-N-acetyl-D-glucosamine + G00014 <=> UDP + G00015 (R05985, EC 2.4.1.143). Catalysed by alpha-1,6-mannosyl-glycoprotein beta-1,2-N-acetylglucosaminyltransferase: 18446103.
- (GlcNAc)4 (Man)3 (Asn)1 <=> (GlcNAc)5 (Man)3 (Asn)1. UDP-N-acetyl-D-glucosamine + G00015 <=> UDP + G00019 (R05986, EC 2.4.1.144). Catalysed by beta-1,4-mannosyl-glycoprotein beta-1,4-N-acetylglucosaminyltransferase: 18427261, 18442072.
- Heparan sulfate <=> (GlcA)2 (GlcN)1 (GlcNAc)1 (LIdoA)1 (S)4. Heparan sulfate + H2O <=> Heparan sulfate + G13034 (R07811, EC 3.2.1.166). Catalysed by heparanase: 18427936, 18427937, 18442559.
- (GlcA)2 (GlcNAc)2 (S)2 <=> (GlcA)2 (GlcNAc)1 (S)2. G13038 + H2O <=> G13039 + N-Acetyl-D-glucosamine (R07816, EC 3.2.1.50). Catalysed by alpha-N-acetylglucosaminidase: CYL1 (18440878), 18446713.
- 5-Carboxy-2-pentenoyl-CoA <=> (3S)-3-Hydroxyadipyl-CoA. 5-Carboxy-2-pentenoyl-CoA + H2O <=> (3S)-3-Hydroxyadipyl-CoA (R06942, EC 4.2.1.17). Catalysed by enoyl-CoA hydratase: ECHIA.
- (3S)-3-Hydroxyadipyl-CoA <=> 3-Oxoadipyl-CoA. (3S)-3-Hydroxyadipyl-CoA + NAD+ <=> 3-Oxoadipyl-CoA + NADH + H+ (R06941, EC 1.1.1.157). Catalysed by 3-hydroxybutyryl-CoA dehydrogenase: 18445036.
- 3,4-Dihydroxy-L-phenylalanine <=> 4,5-seco-Dopa. 3,4-Dihydroxy-L-phenylalanine + Oxygen <=> 4,5-seco-Dopa (R08836, EC 1.13.11.-). Catalysed by 4,5-DOPA dioxygenase extradiol: LIGB (18448419).
- (2S,3R)-3-Hydroxybutane-1,2,3-tricarboxylate <=> Succinate. (2S,3R)-3-Hydroxybutane-1,2,3-tricarboxylate <=> Pyruvate + Succinate (R00409, EC 4.1.3.30). Catalysed by isocitrate/methylisocitrate lyase: 18421613, 18421648, 18421679.
- Oxaloacetate <=> Phosphoenolpyruvate. ATP + Oxaloacetate <=> ADP + Phosphoenolpyruvate + CO2 (R00341, EC 4.1.1.49). Catalysed by phosphoenolpyruvate carboxykinase (ATP): 18437478.
- N-Acetyl-L-citrulline <=> L-Citrulline. N-Acetyl-L-citrulline + H2O <=> Acetate + L-Citrulline (R09107, EC 3.5.1.16). Catalysed by acetylornithine deacetylase: 18437466.
- Indoleglycerol phosphate <=> Indole. Indoleglycerol phosphate <=> Indole + D-Glyceraldehyde 3-phosphate (R02340, EC 4.2.1.20). Catalysed by tryptophan synthase alpha chain: 18429537, 18429538; tryptophan synthase beta chain: 18447906; tryptophan synthase beta chain: TSBTYPE2.
- Acetate <=> Acetyl-CoA. ATP + Acetate + CoA <=> AMP + Diphosphate + Acetyl-CoA (R00235, EC 6.2.1.1). Catalysed by acetyl-CoA synthetase: ACS (18434600); acetate/butyrate---CoA ligase: AAE7 (18445085).
- Formate + Tetrahydrofolate <=> 10-Formyltetrahydrofolate. Tetrahydrofolate + Formate + ATP <=> ADP + Orthophosphate + 10-Formyltetrahydrofolate (R00943, EC 6.3.4.3). Catalysed by formate--tetrahydrofolate ligase: THFS (18439312).
- 5,10-Methylenetetrahydrofolate <=> 5-Methyltetrahydrofolate. 5-Methyltetrahydrofolate + NAD+ <=> 5,10-Methylenetetrahydrofolate + NADH + H+ (R07168, EC 1.5.1.54). Catalysed by methylenetetrahydrofolate reductase (NADH): 105420518.
- 2-Oxo-3-hydroxy-4-phosphobutanoate <=> O-Phospho-4-hydroxy-L-threonine. O-Phospho-4-hydroxy-L-threonine + 2-Oxoglutarate <=> 2-Oxo-3-hydroxy-4-phosphobutanoate + L-Glutamate (R05085, EC 2.6.1.52). Catalysed by phosphoserine aminotransferase: 18428557.
- Pyridoxine phosphate <=> Pyridoxal phosphate. Pyridoxine phosphate + Oxygen <=> Hydrogen peroxide + Pyridoxal phosphate (R00278, EC 1.4.3.5). Catalysed by pyridoxamine 5'-phosphate oxidase: 18447712.
- D-Glyceraldehyde 3-phosphate <=> 3-Phospho-D-glycerate. D-Glyceraldehyde 3-phosphate + NADP+ + H2O <=> 3-Phospho-D-glycerate + NADPH + H+ (R01058, EC 1.2.1.9). Catalysed by glyceraldehyde-3-phosphate dehydrogenase (NADP+): ALDH11A3 (18447011).
- 2-trans,6-trans-Farnesal <=> Farnesoic acid. 2-trans,6-trans-Farnesal + NAD+ + H2O <=> Farnesoic acid + NADH + H+ (R08146, EC 1.2.1.3). Catalysed by aldehyde dehydrogenase (NAD+): ALDH3F1, 18434098, ALDH3H1.
- Carbamoyl phosphate <=> N-Carbamoyl-L-aspartate. Carbamoyl phosphate + L-Aspartate <=> Orthophosphate + N-Carbamoyl-L-aspartate (R01397, EC 2.1.3.2). Catalysed by aspartate carbamoyltransferase catalytic subunit: PYRB (18444321).
- N-Carbamoyl-L-aspartate <=> (S)-Dihydroorotate. (S)-Dihydroorotate + H2O <=> N-Carbamoyl-L-aspartate (R01993, EC 3.5.2.3). Catalysed by dihydroorotase: PYR4 (18448905).
- (S)-Dihydroorotate <=> Orotate. (S)-Dihydroorotate + Quinone <=> Orotate + Hydroquinone (R01868, EC 1.3.5.2). Catalysed by dihydroorotate dehydrogenase: 18437534.
- Orotate + 5-Phospho-alpha-D-ribose 1-diphosphate <=> Orotidine 5'-phosphate. Orotidine 5'-phosphate + Diphosphate <=> Orotate + 5-Phospho-alpha-D-ribose 1-diphosphate (R01870, EC 2.4.2.10). Catalysed by uridine monophosphate synthetase: 18443733.
- Orotidine 5'-phosphate <=> UMP. Orotidine 5'-phosphate <=> UMP + CO2 (R00965, EC 4.1.1.23). Catalysed by uridine monophosphate synthetase: 18443733.
- Starch <=> Maltodextrin. Starch + n H2O <=> (n+1) Maltodextrin (R11261, EC 3.2.1.68). Catalysed by isoamylase: ISA3 (18423259), ISA1 (18440745), DBE1 (18995756).
- L-Threonine <=> 2-Oxobutanoate. L-Threonine <=> 2-Oxobutanoate + Ammonia (R00996, EC 4.3.1.19). Catalysed by threonine dehydratase: OMR1.
- N-Acetylneuraminate 9-phosphate <=> N-Acetylneuraminate. N-Acetylneuraminate 9-phosphate + H2O <=> N-Acetylneuraminate + Orthophosphate (R01805, EC 3.1.3.29). Catalysed by N-acylneuraminate-9-phosphatase: 18432282.
- L-Tyrosine <=> Tyramine. L-Tyrosine <=> Tyramine + CO2 (R00736, EC 4.1.1.28). Catalysed by aromatic-L-amino-acid/L-tryptophan decarboxylase: 18427198, 18427200, AAS.
- (2R)-3-Sulfolactate <=> 3-Sulfopyruvate. (2R)-3-Sulfolactate + NAD+ <=> 3-Sulfopyruvate + NADH + H+ (R07136, EC 1.1.1.37). Catalysed by malate dehydrogenase: 105420834, 18428843; malate dehydrogenase: 18422244, 18440828, 18442196, 18442455.
- O-Phospho-L-homoserine <=> L-Threonine. O-Phospho-L-homoserine + H2O <=> L-Threonine + Orthophosphate (R01466, EC 4.2.3.1). Catalysed by threonine synthase: 18432999.
- (S)-Norcoclaurine <=> (S)-Coclaurine. S-Adenosyl-L-methionine + (S)-Norcoclaurine <=> S-Adenosyl-L-homocysteine + (S)-Coclaurine (R05123, EC 2.1.1.128). Catalysed by (RS)-norcoclaurine 6-O-methyltransferase: 18448090.
- 8-Amino-7-(carboxyamino)nonanoate <=> Dethiobiotin. 8-Amino-7-(carboxyamino)nonanoate + ATP <=> Dethiobiotin + ADP + Orthophosphate (R12934, EC 6.3.3.3). Catalysed by bifunctional dethiobiotin synthetase / spermidine---8-amino-7-oxononanoate transaminase: BIO1.
- N-Acetyl-alpha-D-galactosamine 1-phosphate <=> UDP-N-acetyl-D-galactosamine. UTP + N-Acetyl-alpha-D-galactosamine 1-phosphate <=> Diphosphate + UDP-N-acetyl-D-galactosamine (R10183, EC 2.7.7.83). Catalysed by UDP-N-acetylglucosamine/UDP-N-acetylgalactosamine diphosphorylase: 18443306.
- Testosterone <=> Dihydrotestosterone. Dihydrotestosterone + NADP+ <=> Testosterone + NADPH + H+ (R02497, EC 1.3.1.22). Catalysed by 3-oxo-5-alpha-steroid 4-dehydrogenase 3 / polyprenol reductase: 18444657.
- 1D-myo-Inositol 1,3,4,5-tetrakisphosphate <=> 1D-myo-Inositol 1,3,4-trisphosphate. 1D-myo-Inositol 1,3,4,5-tetrakisphosphate + H2O <=> 1D-myo-Inositol 1,3,4-trisphosphate + Orthophosphate (R03430, EC 3.1.3.56). Catalysed by type I inositol polyphosphate 5-phosphatase IP5P1/2: IP5PII (18437396).
- 1D-myo-Inositol 1,3,4-trisphosphate <=> D-myo-Inositol 3,4-bisphosphate. 1D-myo-Inositol 1,3,4-trisphosphate + H2O <=> D-myo-Inositol 3,4-bisphosphate + Orthophosphate (R03427, EC 3.1.3.57). Catalysed by 3'(2'), 5'-bisphosphate nucleotidase / inositol polyphosphate 1-phosphatase: 18436938.
- 1D-myo-Inositol 3-phosphate <=> myo-Inositol. 1D-myo-Inositol 3-phosphate + H2O <=> myo-Inositol + Orthophosphate (R01187, EC 3.1.3.25). Catalysed by myo-inositol-1(or 4)-monophosphatase: IMPL1 (18443075); inositol-phosphate phosphatase / L-galactose 1-phosphate phosphatase: VTC4; inositol-phosphate phosphatase / L-galactose 1-phosphate phosphatase / histidinol-phosphatase: IMPL2.
- L-Arginine <=> Agmatine. L-Arginine <=> Agmatine + CO2 (R00566, EC 4.1.1.19). Catalysed by arginine decarboxylase: ADC2 (18444630).
- N4-Acetylaminobutanal <=> 4-Acetamidobutanoate. N4-Acetylaminobutanal + NAD+ + H2O <=> 4-Acetamidobutanoate + NADH + H+ (R05050, EC 1.2.1.3). Catalysed by aldehyde dehydrogenase (NAD+): ALDH3F1, 18434098, ALDH3H1; aldehyde dehydrogenase family 7 member A1: ALDH7B4.
- 5-Hydroxy-L-tryptophan <=> Serotonin. 5-Hydroxy-L-tryptophan <=> Serotonin + CO2 (R02701, EC 4.1.1.28). Catalysed by aromatic-L-amino-acid/L-tryptophan decarboxylase: 18427198, 18427200, AAS.
- 3,4-Dihydroxy-L-phenylalanine <=> Dopamine. 3,4-Dihydroxy-L-phenylalanine <=> Dopamine + CO2 (R02080, EC 4.1.1.28). Catalysed by aromatic-L-amino-acid/L-tryptophan decarboxylase: 18427198, 18427200, AAS.
- Adenylyl sulfate <=> 3'-Phosphoadenylyl sulfate. ATP + Adenylyl sulfate <=> ADP + 3'-Phosphoadenylyl sulfate (R00509, EC 2.7.1.25). Catalysed by adenylylsulfate kinase: 18430884; 3'-phosphoadenosine 5'-phosphosulfate synthase: 18425886, APS1, 18432236.
- 2,5-Dioxopentanoate <=> 2-Oxoglutarate. 2,5-Dioxopentanoate + NADP+ + H2O <=> 2-Oxoglutarate + NADPH + H+ (R00264, EC 1.2.1.3). Catalysed by aldehyde dehydrogenase (NAD+): ALDH3F1, 18434098, ALDH3H1.
- GMP <=> Guanosine. GMP + H2O <=> Guanosine + Orthophosphate (R01227, EC 3.1.3.5). Catalysed by 5'/3'-nucleotidase: 18443609, 18448783.
- Canthaxanthin <=> Phoenicoxanthin. Canthaxanthin + 2 Reduced ferredoxin + H+ + Oxygen <=> Phoenicoxanthin + 2 Oxidized ferredoxin + H2O (R07568, EC 1.14.15.24). Catalysed by beta-carotene 3-hydroxylase: 18424424, 18445852.
- Phoenicoxanthin <=> Astaxanthin. Phoenicoxanthin + 2 Reduced ferredoxin + H+ + Oxygen <=> Astaxanthin + 2 Oxidized ferredoxin + H2O (R07572, EC 1.14.15.24). Catalysed by beta-carotene 3-hydroxylase: 18424424, 18445852.
- L-Arogenate <=> L-Tyrosine. L-Arogenate + NADP+ <=> L-Tyrosine + CO2 + NADPH + H+ (R00733, EC 1.3.1.78). Catalysed by arogenate dehydrogenase (NADP+), plant: 18423492, 18442140, 18447759.
- alpha-D-Glucose 6-phosphate <=> D-Glucose 1-phosphate. D-Glucose 1-phosphate <=> alpha-D-Glucose 6-phosphate (R00959, EC 5.4.2.2). Catalysed by phosphoglucomutase: 18422474, PGM.
- Phosphatidyl-N-methylethanolamine <=> Phosphatidyl-N-dimethylethanolamine. S-Adenosyl-L-methionine + Phosphatidyl-N-methylethanolamine <=> S-Adenosyl-L-homocysteine + Phosphatidyl-N-dimethylethanolamine (R03424, EC 2.1.1.71). Catalysed by phosphatidyl-N-methylethanolamine N-methyltransferase: PLMT (18447075).
- Phosphatidyl-N-dimethylethanolamine <=> Phosphatidylcholine. S-Adenosyl-L-methionine + Phosphatidyl-N-dimethylethanolamine <=> S-Adenosyl-L-homocysteine + Phosphatidylcholine (R01320, EC 2.1.1.71). Catalysed by phosphatidyl-N-methylethanolamine N-methyltransferase: PLMT.
- L-Glutamate 5-semialdehyde <=> L-Glutamate. L-Glutamate 5-semialdehyde + NADP+ + H2O <=> L-Glutamate + NADPH + H+ (R13148, EC 1.2.1.88). Catalysed by 1-pyrroline-5-carboxylate dehydrogenase: ALDH12A1 (18431966).
- N-Acetyl-D-glucosamine <=> N-Acetyl-D-glucosamine 6-phosphate. ATP + N-Acetyl-D-glucosamine <=> ADP + N-Acetyl-D-glucosamine 6-phosphate (R01201, EC 2.7.1.59). Catalysed by N-acetylglucosamine kinase: 18435901.
- D-Mannose <=> D-Mannose 6-phosphate. ATP + D-Mannose <=> ADP + D-Mannose 6-phosphate (R01326, EC 2.7.1.1). Catalysed by hexokinase: HXK3, 18433291, 18443460.
- Lactosylceramide <=> Globotriaosylceramide. UDP-D-galactose + Lactosylceramide <=> UDP + Globotriaosylceramide (R05960, EC 2.4.1.228). Catalysed by lactosylceramide 4-alpha-galactosyltransferase: 18423117, 18437915.
- UDP-glucuronate <=> UDP-D-galacturonate (R01385, EC 5.1.3.6). Catalysed by UDP-glucuronate 4-epimerase: 18427977, GAE1 (18435360), GAE6 (18438244), 18442770.
- Hexadecanoic acid <=> Palmitoyl-CoA. ATP + Hexadecanoic acid + CoA <=> AMP + Palmitoyl-CoA + Diphosphate (R01280, EC 6.2.1.3). Catalysed by long-chain-fatty-acid---CoA ligase: 18425966, 18431294, 18431297, 18436747, LACS4 (18440346), 18440881, LACS2 (18445990), LACS8 (18447598).
- Ubiquinone + NADH + H+ => Ubiquinol + NAD+. Ubiquinone + NADH + H+ + 4 H+ <=> Ubiquinol + NAD+ + 4 H+ (R11945, EC 7.1.1.2). Catalysed by NADH-ubiquinone oxidoreductase chain 3: 110006942; NADH dehydrogenase (ubiquinone) Fe-S protein 1: EMB1467 (18439560); NADH dehydrogenase (ubiquinone) Fe-S protein 7: 18443120; NADH dehydrogenase (ubiquinone) Fe-S protein 8: 18445805; NADH dehydrogenase (ubiquinone) flavoprotein 1: 18422470, 18429014; NADH dehydrogenase (ubiquinone) flavoprotein 2: 18429529; NAD(P)H-quinone oxidoreductase subunit 1: ndhA (2546599); NAD(P)H-quinone oxidoreductase subunit 2: ndhB (2546600), ndhB (2546601); NAD(P)H-quinone oxidoreductase subunit 3: ndhC (2546565); NAD(P)H-quinone oxidoreductase subunit 4: ndhD (2546602); NAD(P)H-quinone oxidoreductase subunit 4L: ndhE (2546603); NAD(P)H-quinone oxidoreductase subunit 5: ndhF (2546604); NAD(P)H-quinone oxidoreductase subunit 6: ndhG (2546489); NAD(P)H-quinone oxidoreductase subunit H: ndhH (2546617); NAD(P)H-quinone oxidoreductase subunit I: ndhI (2546612); NAD(P)H-quinone oxidoreductase subunit J: ndhJ (2546613); NAD(P)H-quinone oxidoreductase subunit K: ndhK (2546615).
- Ubiquinone + Succinate <=> Ubiquinol + Fumarate (R13223, EC 1.3.5.1). Catalysed by succinate dehydrogenase (ubiquinone) flavoprotein subunit: SDH1-1; succinate dehydrogenase (ubiquinone) iron-sulfur subunit: 18422451, 18442000.
- D-Ribose 5-phosphate <=> 5-Phospho-alpha-D-ribose 1-diphosphate. ATP + D-Ribose 5-phosphate <=> AMP + 5-Phospho-alpha-D-ribose 1-diphosphate (R01049, EC 2.7.6.1). Catalysed by ribose-phosphate pyrophosphokinase: 18437403, 18439810.
- (Glc)3 (GlcNAc)2 (Man)9 (PP-Dol)1 + Protein asparagine <=> Dolichyl diphosphate + (Glc)3 (GlcNAc)2 (Man)9 (Asn)1. Protein asparagine + G00008 <=> Dolichyl diphosphate + G00009 (R05976, EC 2.4.99.18). Catalysed by dolichyl-diphosphooligosaccharide---protein glycosyltransferase subunit 4: 105420775; dolichyl-diphosphooligosaccharide---protein glycosyltransferase: STT3B (18437593), STT3A (18443362); dolichyl-diphosphooligosaccharide---protein glycosyltransferase subunit 1 (ribophorin I): 18445453, 18995797; dolichyl-diphosphooligosaccharide---protein glycosyltransferase subunit 2 (ribophorin II): HAP6 (18447158); dolichyl-diphosphooligosaccharide---protein glycosyltransferase subunit DAD1/OST2: 18440537; dolichyl-diphosphooligosaccharide---protein glycosyltransferase subunit DDOST/WBP1: DGL1 (18445912).
- ADP + Orthophosphate <=> ATP + H2O. ATP + H2O <=> ADP + Orthophosphate (R00086, EC 3.6.1.15, 3.6.1.5). Catalysed by apyrase: 18422232, 18425173; nucleoside-triphosphatase: 18445534; apyrase: 18433580.
- Plastoquinol + Oxidized plastocyanin => Plastoquinone + Reduced plastocyanin. Plastoquinol + 2 Oxidized plastocyanin + 2 H+ <=> Plastoquinone + 2 Reduced plastocyanin + 4 H+ (R03817, EC 7.1.1.6). Catalysed by cytochrome b6-f complex iron-sulfur subunit: PETC (18426417).
- Plastoquinone + H2O => Plastoquinol + Oxygen. 2 H2O + 2 Plastoquinone + 4 hn <=> Oxygen + 2 Plastoquinol (R09503, EC 1.10.3.9). Catalysed by photosystem II P680 reaction center D1 protein: psbA (2546591); photosystem II P680 reaction center D2 protein: psbD (2546568).
- Reduced plastocyanin + Oxidized ferredoxin => Oxidized plastocyanin + Reduced ferredoxin. Reduced plastocyanin + Oxidized ferredoxin + hn <=> Oxidized plastocyanin + Reduced ferredoxin (R09542, EC 1.97.1.12). Catalysed by photosystem I P700 chlorophyll a apoprotein A1: psaA (2546488); photosystem I P700 chlorophyll a apoprotein A2: psaB (2546506); photosystem I iron-sulfur center: psaC (2546490).
- D-Ribose 5-phosphate + D-Glyceraldehyde 3-phosphate + L-Glutamine <=> Pyridoxal phosphate. D-Ribose 5-phosphate + D-Glyceraldehyde 3-phosphate + L-Glutamine <=> Pyridoxal phosphate + L-Glutamate + 3 H2O + Orthophosphate (R10089, EC 4.3.3.6). Catalysed by pyridoxal 5'-phosphate synthase pdxS subunit: 18437385; pyridoxal 5'-phosphate synthase pdxT subunit: PDX2 (18444244).
- L-Lysine <=> N6-(L-1,3-Dicarboxypropyl)-L-lysine. N6-(L-1,3-Dicarboxypropyl)-L-lysine + NADP+ + H2O <=> L-Lysine + 2-Oxoglutarate + NADPH + H+ (R00716, EC 1.5.1.8). Catalysed by alpha-aminoadipic semialdehyde synthase: 18423952.
- N6-(L-1,3-Dicarboxypropyl)-L-lysine <=> L-2-Aminoadipate 6-semialdehyde. N6-(L-1,3-Dicarboxypropyl)-L-lysine + NAD+ + H2O <=> L-Glutamate + L-2-Aminoadipate 6-semialdehyde + NADH + H+ (R02313, EC 1.5.1.9). Catalysed by alpha-aminoadipic semialdehyde synthase: 18423952.
- L-2-Aminoadipate 6-semialdehyde <=> L-2-Aminoadipate. L-2-Aminoadipate 6-semialdehyde + NAD+ + H2O <=> L-2-Aminoadipate + NADH + H+ (R03102, EC 1.2.1.31). Catalysed by aldehyde dehydrogenase family 7 member A1: ALDH7B4.
- L-2-Aminoadipate 6-semialdehyde <=> L-2-Aminoadipate. L-2-Aminoadipate 6-semialdehyde + NADP+ + H2O <=> L-2-Aminoadipate + NADPH + H+ (R03103, EC 1.2.1.31). Catalysed by aldehyde dehydrogenase family 7 member A1: ALDH7B4.
- 2-Oxoadipate <=> Glutaryl-CoA. 2-Oxoadipate + CoA + NAD+ <=> Glutaryl-CoA + CO2 + NADH + H+ (R01933, EC 1.2.1.-). Catalysed by dihydrolipoyl dehydrogenase: 18431228, 18437335, 18448186; 2-oxoglutarate dehydrogenase E2 component (dihydrolipoamide succinyltransferase): 18440187.
- Malonyl-[acyl-carrier protein] + Hexadecanoyl-[acp] <=> 3-Oxostearoyl-[acp]. Hexadecanoyl-[acp] + Malonyl-[acyl-carrier protein] <=> 3-Oxostearoyl-[acp] + Acyl-carrier protein + CO2 (R07762, EC 2.3.1.179). Catalysed by 3-oxoacyl-[acyl-carrier-protein] synthase II: 18429734, FAB1, KASI.
- 3-Oxostearoyl-[acp] <=> (3R)-3-Hydroxyoctadecanoyl-[acyl-carrier protein]. 3-Oxostearoyl-[acp] + NADPH + H+ <=> (3R)-3-Hydroxyoctadecanoyl-[acyl-carrier protein] + NADP+ (R07763, EC 1.1.1.100). Catalysed by 3-oxoacyl-[acyl-carrier protein] reductase: 18421444, 18435010.
- (3R)-3-Hydroxyoctadecanoyl-[acyl-carrier protein] <=> (2E)-Octadecenoyl-[acp]. (3R)-3-Hydroxyoctadecanoyl-[acyl-carrier protein] <=> (2E)-Octadecenoyl-[acp] + H2O (R07764, EC 2.3.1.-, 4.2.1.-). Catalysed by 3-hydroxyacyl-[acyl-carrier-protein] dehydratase: 18421991.
- (2E)-Octadecenoyl-[acp] <=> Octadecanoyl-[acyl-carrier protein]. (2E)-Octadecenoyl-[acp] + NADH + H+ <=> Octadecanoyl-[acyl-carrier protein] + NAD+ (R07765, EC 1.3.1.9). Catalysed by enoyl-[acyl-carrier protein] reductase I: MOD1.
- Octadecanoyl-[acyl-carrier protein] <=> Octadecanoic acid. Octadecanoyl-[acyl-carrier protein] + H2O <=> Acyl-carrier protein + Octadecanoic acid (R08163, EC 3.1.2.14). Catalysed by fatty acyl-ACP thioesterase A: 18425937.
- Octanoyl-[acp] <=> Octanoic acid. Octanoyl-[acp] + H2O <=> Acyl-carrier protein + Octanoic acid (R08157, EC 3.1.2.21). Catalysed by fatty acyl-ACP thioesterase B: FATB, 18434284.
- Decanoyl-[acp] <=> Decanoic acid. Decanoyl-[acp] + H2O <=> Acyl-carrier protein + Decanoic acid (R08158, EC 3.1.2.21). Catalysed by fatty acyl-ACP thioesterase B: FATB, 18434284.
- Tetradecanoyl-[acp] <=> Tetradecanoic acid. Tetradecanoyl-[acp] + H2O <=> Acyl-carrier protein + Tetradecanoic acid (R08159, EC 3.1.2.14). Catalysed by fatty acyl-ACP thioesterase B: FATB, 18434284.
- Hexadecanoyl-[acp] <=> Hexadecanoic acid. Hexadecanoyl-[acp] + H2O <=> Acyl-carrier protein + Hexadecanoic acid (R01706, EC 3.1.2.14). Catalysed by fatty acyl-ACP thioesterase B: FATB, 18434284.
- Hexadecanoic acid <=> Palmitoyl-CoA. Palmitoyl-CoA + H2O <=> CoA + Hexadecanoic acid (R01274, EC 3.1.2.2, 3.1.2.22). Catalysed by acyl-coenzyme A thioesterase 1/2/4: 18423021; palmitoyl-protein thioesterase: 18428257.
- Palmitoyl-CoA + Retinol <=> CoA + Retinyl palmitate (R02367, EC 2.3.1.76). Catalysed by diacylglycerol O-acyltransferase 1: TAG1.
- Retinol <=> Retinal. Retinol + NAD+ <=> Retinal + NADH + H+ (R02124, EC 1.1.1.1). Catalysed by alcohol dehydrogenase: 18426543, 18438407; S-(hydroxymethyl)glutathione dehydrogenase / alcohol dehydrogenase: 18423340, 18423344, 18426014, 18426021, 18439202.
- Links beta-Carotene and Zeaxanthin. beta-Carotene + 4 Reduced ferredoxin + 2 H+ + 2 Oxygen <=> Zeaxanthin + 4 Oxidized ferredoxin + 2 H2O (R09747, EC 1.14.15.24). Catalysed by beta-carotene 3-hydroxylase: 18424424, 18445852.
- Links Retinol and Retinyl ester. Acyl-CoA + Retinol <=> CoA + Retinyl ester (R02366, EC 2.3.1.76). Catalysed by diacylglycerol O-acyltransferase 1: TAG1.
- 11-cis-Retinol <=> 11-cis-Retinyl palmitate. Palmitoyl-CoA + 11-cis-Retinol <=> CoA + 11-cis-Retinyl palmitate (R08381, EC 2.3.1.76). Catalysed by diacylglycerol O-acyltransferase 1: TAG1.
- Retinol <=> Retinal. Retinol + NADP+ <=> Retinal + NADPH + H+ (R08379, EC 1.1.1.300). Catalysed by dehydrogenase/reductase SDR family member 4: IBR1 (18424885); retinol dehydrogenase 12: 18435976.
